1496.5982.PATRIC.KEGGprot.bhi (csbl/cdifficile_diet_interactions): Pyrimidine metabolism
Organism: an organism or community that the file does not name
61 reactions and 57 genes.
The model file names no subsystems; reactions are grouped by the subsystem or pathway that their identifiers have in BiGG, VMH, KEGG or MetaCyc, so a group may be only a fragment of its pathway.
The model names genes by KEGG entries, such as cdc:CD196_1736. These are probably homologs, not this organism's own genes.

1. Cytidylate Kinase (rxn27766_c), EC 2.7.4.14, 2.7.4.25
   CMP + ATP + H+ ⇌ CDP + ADP  (cytosol)
   Genes: cdc:CD196_1736

2. Cytidylate Kinase (rxn28376_c), EC 2.7.4.14, 2.7.4.25
   dCMP + ATP + H+ ⇌ dCDP + ADP  (cytosol)
   Genes: cdc:CD196_1736

3. dCTP:cytidine 5'-phosphotransferase (rxn01705_c), EC 2.7.1.48
   dCTP + Cytidine ⇌ CMP + H+ + dCDP  (cytosol)
   Genes: cdc:CD196_0498 or ial:IALB_0134

4. dCTP:uridine 5'-phosphotransferase (rxn01674_c), EC 2.7.1.48
   Uridine + dCTP ⇌ H+ + UMP + dCDP  (cytosol)
   Genes: cdc:CD196_0498 or ial:IALB_0134

5. Ump Kinase (rxn32095_c), EC 2.7.4.14, 2.7.4.22, 2.7.4.4
   ATP + H+ + UMP ⇌ ADP + UDP  (cytosol)
   Genes: cdc:CD196_1736 or cdf:CD630_21380

6. Rxnqt-4150 (rxn31059_c), EC 3.1.3.5
   H2O + UMP → Phosphate + Uridine  (cytosol)
   Genes: cck:Ccar_23420 or cdf:CD630_25370 or pdh:B9T62_01610 or caqu:CAQU_08040

7. Uridine:Phosphate Alpha-D-Ribosyltransferase (rxn01366_c), EC 2.4.2.2, 2.4.2.3
   Phosphate + Uridine ⇌ Ribose 1-phosphate + Uracil  (cytosol)
   Genes: pdc:CDIF630_01374 or cdf:CD630_16600

8. UMP diphosphorylase (rxn29942_c), EC 2.4.2.9
   Uracil + PRPP → UMP + PPi + H+  (cytosol)
   Genes: cdf:CD630_25950 or cdf:CD630_34790

9. ITP:uridine 5'-phosphotransferase (rxn00715_c), EC 2.7.1.48
   ITP + Uridine ⇌ IDP + H+ + UMP  (cytosol)
   Genes: cdc:CD196_0498 or ial:IALB_0134

10. ITP:cytidine 5'-phosphotransferase (rxn00707_c), EC 2.7.1.48
   ITP + Cytidine ⇌ CMP + H+ + IDP  (cytosol)
   Genes: cdc:CD196_0498 or ial:IALB_0134

11. dUTP:uridine 5'-phosphotransferase (rxn01679_c), EC 2.7.1.48
   Uridine + dUTP ⇌ dUDP + H+ + UMP  (cytosol)
   Genes: cdc:CD196_0498 or ial:IALB_0134

12. dGTP:uridine 5'-phosphotransferase (rxn01370_c), EC 2.7.1.48
   dGTP + Uridine ⇌ dGDP + H+ + UMP  (cytosol)
   Genes: cdc:CD196_0498 or ial:IALB_0134

13. GTP:uridine 5'-phosphotransferase (rxn38833_c), EC 2.7.1.48
   GTP + Uridine ⇌ GDP + H+ + UMP  (cytosol)
   Genes: cdc:CD196_0498 or ial:IALB_0134

14. UTP:uridine 5'-phosphotransferase (rxn00712_c), EC 2.7.1.48
   UTP + Uridine ⇌ UDP + H+ + UMP  (cytosol)
   Genes: cdc:CD196_0498 or ial:IALB_0134

15. dTTP:uridine 5'-phosphotransferase (rxn01516_c), EC 2.7.1.48
   Uridine + TTP ⇌ H+ + UMP + dTDP  (cytosol)
   Genes: cdc:CD196_0498 or ial:IALB_0134

16. ATP:uridine 5'-phosphotransferase (rxn38831_c), EC 2.7.1.48
   ATP + Uridine ⇌ ADP + H+ + UMP  (cytosol)
   Genes: cdc:CD196_0498 or ial:IALB_0134

17. dATP:uridine 5'-phosphotransferase (rxn01129_c), EC 2.7.1.48
   dATP + Uridine ⇌ H+ + UMP + dADP  (cytosol)
   Genes: cdc:CD196_0498 or ial:IALB_0134

18. dATP:cytidine 5'-phosphotransferase (rxn01128_c), EC 2.7.1.48
   dATP + Cytidine ⇌ dADP + CMP + H+  (cytosol)
   Genes: cdc:CD196_0498 or ial:IALB_0134

19. dTTP:cytidine 5'-phosphotransferase (rxn01515_c), EC 2.7.1.48
   TTP + Cytidine ⇌ dTDP + CMP + H+  (cytosol)
   Genes: cdc:CD196_0498 or ial:IALB_0134

20. Thymidylate Kinase (rxn33672_c), EC 2.7.4.12, 2.7.4.13, 2.7.4.9
   ATP + H+ + dTMP ⇌ ADP + dTDP  (cytosol)
   Genes: cdf:CD630_35500

21. dGTP:cytidine 5'-phosphotransferase (rxn01510_c), EC 2.7.1.48
   dGTP + Cytidine ⇌ CMP + H+ + dGDP  (cytosol)
   Genes: cdc:CD196_0498 or ial:IALB_0134

22. dUTP:cytidine 5'-phosphotransferase (rxn01706_c), EC 2.7.1.48
   dUTP + Cytidine ⇌ CMP + H+ + dUDP  (cytosol)
   Genes: cdc:CD196_0498 or ial:IALB_0134

23. deoxyuridine:orthophosphate 2-deoxy-D-ribosyltransferase (rxn01799_c), EC 2.4.2.1, 2.4.2.23, 2.4.2.3
   Deoxyuridine + Phosphate ⇌ Uracil + deoxyribose-1-phosphate  (cytosol)
   Genes: pdc:CDIF630_01374 or cdc:CD196_1084 or ols:Olsu_1422

24. Thymidine:Phosphate Deoxy-Alpha-D-Ribosyltransferase (rxn01146_c), EC 2.4.2.2, 2.4.2.4
   Thymidine + Phosphate ⇌ deoxyribose-1-phosphate + Thymine  (cytosol)
   Genes: pdc:CDIF630_01374 or cdf:CD630_16600

25. 5-Methylcytosine aminohydrolase (rxn01025_c), EC 3.5.4.1
   5-Methylcytosine + H2O + H+ ⇌ Thymine + NH3  (cytosol)
   Genes: loki:Lokiarch_40350 or mhu:Mhun_2973

26. Cytidine:orthophosphate alpha-D-ribosyltransferase (rxn01648_c), EC 2.4.2.2
   Cytosine + Ribose 1-phosphate → Phosphate + Cytidine  (cytosol)
   Genes: pdc:CDIF630_01374 or cdf:CD630_16600

27. UTP:cytidine 5'-phosphotransferase (rxn00368_c), EC 2.7.1.48
   UTP + Cytidine ⇌ UDP + CMP + H+  (cytosol)
   Genes: cdc:CD196_0498 or ial:IALB_0134

28. ATP:cytidine 5'-phosphotransferase (rxn00365_c), EC 2.7.1.-, 2.7.1.213, 2.7.1.48
   ATP + Cytidine ⇌ ADP + CMP + H+  (cytosol)
   Genes: cdc:CD196_0498 or ial:IALB_0134

29. GTP:cytidine 5'-phosphotransferase (rxn00369_c), EC 2.7.1.-, 2.7.1.48
   GTP + Cytidine ⇌ GDP + CMP + H+  (cytosol)
   Genes: cdc:CD196_0498 or ial:IALB_0134

30. Cytidine Deaminase (rxn33463_c), EC 3.5.4.5
   H2O + H+ + Cytidine ⇌ NH3 + Uridine  (cytosol)
   Genes: cdf:CD630_24380

31. ODCase (rxn38244_c), EC 4.1.1.23
   Orotidylic acid + H+ → CO2 + UMP  (cytosol)
   Genes: cdf:CD630_35920

32. 2',3'-Cyclic UMP 3'-nucleotidohydrolase (rxn19341_c), EC 3.1.4.16
   2',3'-Cyclic UMP + H2O ⇌ 3'-UMP + H+  (cytosol)
   Genes: psor:RSJ16_04585 or cck:Ccar_23420 or psor:RSJ16_04590

33. 3'-nucleotidase (3'-UMP) (rxn17767_c), EC 3.1.3.6
   H2O + 3'-UMP → Uridine + Phosphate  (cytosol)
   Genes: psor:RSJ16_04585 or cck:Ccar_23420 or psor:RSJ16_04590

34. 2',3'-Cyclic CMP 3'-nucleotidohydrolase (rxn19340_c), EC 3.1.4.16
   2',3'-Cyclic CMP + H2O ⇌ 3'-CMP + H+  (cytosol)
   Genes: psor:RSJ16_04585 or cck:Ccar_23420 or psor:RSJ16_04590

35. 3'-nucleotidase (3'-cMP) (rxn17766_c), EC 3.1.3.6
   H2O + 3'-CMP → Cytidine + Phosphate  (cytosol)
   Genes: psor:RSJ16_04585 or cck:Ccar_23420 or psor:RSJ16_04590

36. Dutp Pyrophosphatase (rxn32257_c), EC 3.6.1.19, 3.6.1.23
   dUTP + H2O → dUMP + PPi + 2 H+  (cytosol)
   Genes: ntr:B0W44_04475 or fat:DVK85_12320 or cst:CLOST_0588 or cdf:CD630_24030

37. 5'-Nucleotidase (Dump) (rxn29956_c), EC 3.1.3.5
   H2O + dUMP → Phosphate + Deoxyuridine  (cytosol)
   Genes: cck:Ccar_23420 or cdf:CD630_25370 or pdh:B9T62_01610 or caqu:CAQU_08040

38. Deoxycytidine aminohydrolase (rxn01800_c), EC 3.5.4.14, 3.5.4.5
   H2O + H+ + Deoxycytidine ⇌ NH3 + Deoxyuridine  (cytosol)
   Genes: cdf:CD630_24380

39. ATP:deoxyuridine 5'-phosphotransferase (rxn01518_c), EC 2.7.1.21
   ATP + Deoxyuridine ⇌ ADP + H+ + dUMP  (cytosol)

40. 5,10-Methylenetetrahydrofolate,Nadph:Dump C-Methyltransferase (rxn04464_c), EC 2.1.1.148
   5-10-Methylenetetrahydrofolate + dUMP + FADH2 ⇌ FAD + Tetrahydrofolate + dTMP  (cytosol)
   Genes: cdf:CD630_00540

41. 5'-nucleotidase (dTMP) (rxn29955_c), EC 3.1.3.35, 3.1.3.5
   dTMP + H2O → Phosphate + Thymidine  (cytosol)
   Genes: cck:Ccar_23420 or cdf:CD630_25370 or pdh:B9T62_01610 or caqu:CAQU_08040

42. Dcmp Aminohydrolase (rxn31917_c), EC 3.5.4.12
   H2O + H+ + dCMP ⇌ NH3 + dUMP  (cytosol)
   Genes: cdf:CD630_18990 or cdf:CD630_34770

43. Thioredoxin Reductase (Nadph) (rxn32758_c), EC 1.6.4.5, 1.8.1.9
   trdox + NADPH + H+ ⇌ trdrd + NADP  (cytosol)
   Genes: mkr:MKOR_10210 or mcht:MCHIJ_41150 or cdf:CD630_21170 or chy:CHY_0560 or psor:RSJ16_02515 or cdf:CD630_23560 or pdc:CDIF630_01876

44. 5'-Nucleotidase (Dcmp) (rxn29952_c), EC 3.1.3.-, 3.1.3.5
   H2O + dCMP → Deoxycytidine + Phosphate  (cytosol)
   Genes: cck:Ccar_23420 or cdf:CD630_25370 or pdh:B9T62_01610 or caqu:CAQU_08040

45. Cytidine-5'-Monophosphate Phosphohydrolase (rxn32982_c), EC 3.1.3.5, 3.1.3.91
   H2O + CMP → Phosphate + Cytidine  (cytosol)
   Genes: cck:Ccar_23420 or cdf:CD630_25370 or pdh:B9T62_01610 or caqu:CAQU_08040

46. Dihydroorotase (rxn35449_c), EC 3.5.2.3
   N-Carbamoyl-L-aspartate + H+ ⇌ H2O + S-Dihydroorotate  (cytosol)
   Genes: str:Sterm_0675 or cdc:CD196_1398 or cdf:CD630_36430

47. Dihydroorotate Dehydrogenase (Ambiguous) (rxn38082_c), EC 1.3.3.1, 1.3.98.1
   O2 + S-Dihydroorotate → H2O2 + Orotate  (cytosol)
   Genes: cdc:CD196_1941

48. (S)-Dihydroorotate:Nad+ Oxidoreductase (rxn01361_c), EC 1.3.1.14, 1.3.3.2
   NAD + S-Dihydroorotate ⇌ NADH + H+ + Orotate  (cytosol)
   Genes: cdf:CD630_01860 or tsu:Tresu_2513 or roc:HF520_15120 or abi:Aboo_0832

49. OPRT (rxn38243_c), EC 2.4.2.10
   PPi + H+ + Orotidylic acid ⇌ PRPP + Orotate  (cytosol)
   Genes: cdf:CD630_01870

50. CARBPSYN-RXN (rxn38060_c), EC 6.3.5.5
   H2O + 2 ATP + L-Glutamine + H2CO3 → Carbamoylphosphate + 2 ADP + Phosphate + L-Glutamate + 2 H+  (cytosol)
   Genes: haxi:HAALTHF_04080n or cdf:CD630_35890 or cdc:CD196_3382 or ctc:CTC_01706 or cdf:CD630_35880 or cdf:CD630_35910

51. 3-Hydroxypropionate:Nadp+ Oxidoreductase (rxn16149_c), EC 1.1.1.-, 1.1.1.298
   Hydracrylic acid + NADP ⇌ 3-Oxopropanoate + NADPH + H+  (cytosol)
   Genes: ccun:CCUN_0826

52. Dihydropyrimidinase (rxn31924_c), EC 3.5.2.2
   Hydrouracil + H2O ⇌ H+ + 3-Ureidopropanoate  (cytosol)
   Genes: cdf:CD630_31780 or cdf:CD630_20830

53. Beta-ureidopropionase (rxn33392_c), EC 3.5.1.6
   3-Ureidopropanoate + H2O + 2 H+ → beta-Alanine + CO2 + NH3  (cytosol)
   Genes: rge:RGE_10000

54. 5,6-Dihydrothymine amidohydrolase (rxn02190_c), EC 3.5.2.2
   Dihydrothymine + H2O ⇌ 3-Ureidoisobutyrate + H+  (cytosol)
   Genes: cdf:CD630_31780 or cdf:CD630_20830

55. 3-Ureidoisobutyrate amidohydrolase (rxn15490_c), EC 3.5.1.6
   3-Ureidoisobutyrate + H2O + 2 H+ → L-3-Amino-isobutyrate + CO2 + NH3  (cytosol)
   Genes: rge:RGE_10000

56. (Z)-3-ureidoacrylate-peracid amidohydrolase (rxn16794_c), EC 3.5.1.-, 3.5.1.110
   (2Z)-3-(carbamoylamino)prop-2-eneperoxoic acid + H2O ⇌ (2Z)-3-aminoprop-2-eneperoxoic acid + H+ + Carbamate  (cytosol)
   Genes: nfn:NFRAN_0219

57. Ureidoacrylate Amidohydrolase (rxn16826_c), EC 3.5.1.110
   (2Z)-3-(carbamoylamino)prop-2-enoate + H2O → (2Z)-3-aminoprop-2-enoate + H+ + Carbamate  (cytosol)
   Genes: nfn:NFRAN_0219

58. Cytosine aminohydrolase (rxn00717_c), EC 3.5.4.1
   H2O + H+ + Cytosine → NH3 + Uracil  (cytosol)
   Genes: loki:Lokiarch_40350 or mhu:Mhun_2973

59. P1,P4-Bis(5'-Uridyl)-Tetraphosphate Uridylohydrolase (rxn00714_c), EC 3.6.1.17
   UppppU + H2O → UTP + H+ + UMP  (cytosol)
   Genes: tth:TT_C1859

60. CTP synthase (rxn33242_c), EC 6.3.4.2
   H2O + ATP + L-Glutamine + UTP → ADP + Phosphate + L-Glutamate + CTP + 2 H+  (cytosol)
   Genes: hhm:BN341_18130

61. Utp:Ammonia Ligase (Adp-Forming) (rxn32058_c), EC 6.3.4.2
   ATP + NH3 + UTP → ADP + Phosphate + CTP + 2 H+  (cytosol)
   Genes: hhm:BN341_18130